Ethylbenzene degradation in Thermoanaerobacter tengcongensis (strain DSM 15242 / JCM 11007 / NBRC 100824 / MB4)
Subsystem of Path2Models BMID000000141234, a genome-scale metabolic model of Thermoanaerobacter tengcongensis (strain DSM 15242 / JCM 11007 / NBRC 100824 / MB4). It holds 1 reaction and 1 gene.
The model assigns no subsystems; reactions are grouped by the KEGG pathway of their KEGG reaction, so a group may be only a fragment of its pathway. Arrows are two-way because the pipeline did not curate directions.

1. R05506, EC 2.3.1.-, 2.3.1.16
   CoA + 3-oxo-3-phenylpropionyl-CoA ⇌ acetyl-CoA(4-) + benzoyl-CoA  (intracellular)
   Genes: TTE0782